A KEGG organism pathway
Organism: Cylindrospermum stagnale (Prokaryotes > Bacteria > Cyanobacteriota > Cylindrospermum)
Projected from a reference pathway through KEGG orthologs, so not all of it need apply to this organism.

[Reaction sequence 1]
(1) Acetyl-[acyl-carrier protein] + Malonyl-[acyl-carrier protein] => Acetoacetyl-[acp]. Acetyl-[acyl-carrier protein] + Malonyl-[acyl-carrier protein] <=> Acetoacetyl-[acp] + CO2 + Acyl-carrier protein (R04355, EC 2.3.1.179). Catalysed by 3-oxoacyl-[acyl-carrier-protein] synthase II: Cylst_1789, Cylst_4542.
(2) Acetoacetyl-[acp] => (3R)-3-Hydroxybutanoyl-[acyl-carrier protein]. (3R)-3-Hydroxybutanoyl-[acyl-carrier protein] + NADP+ <=> Acetoacetyl-[acp] + NADPH + H+ (R04533, EC 1.1.1.100). Catalysed by 3-oxoacyl-[acyl-carrier protein] reductase: Cylst_2054, Cylst_3156.
(3) (3R)-3-Hydroxybutanoyl-[acyl-carrier protein] => But-2-enoyl-[acyl-carrier protein]. (3R)-3-Hydroxybutanoyl-[acyl-carrier protein] <=> But-2-enoyl-[acyl-carrier protein] + H2O (R04428, EC 4.2.1.59). Catalysed by 3-hydroxyacyl-[acyl-carrier-protein] dehydratase: Cylst_3071.
(4) But-2-enoyl-[acyl-carrier protein] => Butyryl-[acp]. Butyryl-[acp] + NAD+ <=> But-2-enoyl-[acyl-carrier protein] + NADH + H+ (R04429, EC 1.3.1.9). Catalysed by enoyl-[acyl-carrier protein] reductase I: Cylst_4513. Alternatively: Butyryl-[acp] + NADP+ <=> But-2-enoyl-[acyl-carrier protein] + NADPH + H+ (R04430, EC 1.3.1.10). Catalysed by enoyl-[acyl-carrier protein] reductase I: Cylst_4513.
(5) Butyryl-[acp] + Malonyl-[acyl-carrier protein] => 3-Oxohexanoyl-[acp]. Butyryl-[acp] + Malonyl-[acyl-carrier protein] <=> 3-Oxohexanoyl-[acp] + CO2 + Acyl-carrier protein (R04952, EC 2.3.1.179). Catalysed by 3-oxoacyl-[acyl-carrier-protein] synthase II: Cylst_1789, Cylst_4542.
(6) 3-Oxohexanoyl-[acp] => (3R)-3-Hydroxyhexanoyl-[acyl-carrier protein]. (3R)-3-Hydroxyhexanoyl-[acyl-carrier protein] + NADP+ <=> 3-Oxohexanoyl-[acp] + NADPH + H+ (R04953, EC 1.1.1.100). Catalysed by 3-oxoacyl-[acyl-carrier protein] reductase: Cylst_2054, Cylst_3156.
(7) (3R)-3-Hydroxyhexanoyl-[acyl-carrier protein] => trans-Hex-2-enoyl-[acp]. (3R)-3-Hydroxyhexanoyl-[acyl-carrier protein] <=> trans-Hex-2-enoyl-[acp] + H2O (R04954, EC 4.2.1.59). Catalysed by 3-hydroxyacyl-[acyl-carrier-protein] dehydratase: Cylst_3071.
(8) trans-Hex-2-enoyl-[acp] => Hexanoyl-[acp]. Hexanoyl-[acp] + NAD+ <=> trans-Hex-2-enoyl-[acp] + NADH + H+ (R04955, EC 1.3.1.9). Catalysed by enoyl-[acyl-carrier protein] reductase I: Cylst_4513. Alternatively: Hexanoyl-[acp] + NADP+ <=> trans-Hex-2-enoyl-[acp] + NADPH + H+ (R04956, EC 1.3.1.10). Catalysed by enoyl-[acyl-carrier protein] reductase I: Cylst_4513.
(9) Hexanoyl-[acp] + Malonyl-[acyl-carrier protein] => 3-Oxooctanoyl-[acp]. Hexanoyl-[acp] + Malonyl-[acyl-carrier protein] <=> 3-Oxooctanoyl-[acp] + CO2 + Acyl-carrier protein (R04957, EC 2.3.1.179). Catalysed by 3-oxoacyl-[acyl-carrier-protein] synthase II: Cylst_1789, Cylst_4542.
(10) 3-Oxooctanoyl-[acp] => (3R)-3-Hydroxyoctanoyl-[acyl-carrier protein]. (3R)-3-Hydroxyoctanoyl-[acyl-carrier protein] + NADP+ <=> 3-Oxooctanoyl-[acp] + NADPH + H+ (R04536, EC 1.1.1.100). Catalysed by 3-oxoacyl-[acyl-carrier protein] reductase: Cylst_2054, Cylst_3156.
(11) (3R)-3-Hydroxyoctanoyl-[acyl-carrier protein] => trans-Oct-2-enoyl-[acp]. (3R)-3-Hydroxyoctanoyl-[acyl-carrier protein] <=> trans-Oct-2-enoyl-[acp] + H2O (R04537, EC 4.2.1.59). Catalysed by 3-hydroxyacyl-[acyl-carrier-protein] dehydratase: Cylst_3071.
(12) trans-Oct-2-enoyl-[acp] => Octanoyl-[acp]. Octanoyl-[acp] + NAD+ <=> trans-Oct-2-enoyl-[acp] + NADH + H+ (R04958, EC 1.3.1.9). Catalysed by enoyl-[acyl-carrier protein] reductase I: Cylst_4513. Alternatively: Octanoyl-[acp] + NADP+ <=> trans-Oct-2-enoyl-[acp] + NADPH + H+ (R04959, EC 1.3.1.10). Catalysed by enoyl-[acyl-carrier protein] reductase I: Cylst_4513.
(13) Octanoyl-[acp] + Malonyl-[acyl-carrier protein] => 3-Oxodecanoyl-[acp]. Octanoyl-[acp] + Malonyl-[acyl-carrier protein] <=> 3-Oxodecanoyl-[acp] + CO2 + Acyl-carrier protein (R04960, EC 2.3.1.179). Catalysed by 3-oxoacyl-[acyl-carrier-protein] synthase II: Cylst_1789, Cylst_4542.
(14) 3-Oxodecanoyl-[acp] => (3R)-3-Hydroxydecanoyl-[acyl-carrier protein]. (3R)-3-Hydroxydecanoyl-[acyl-carrier protein] + NADP+ <=> 3-Oxodecanoyl-[acp] + NADPH (R04534, EC 1.1.1.100). Catalysed by 3-oxoacyl-[acyl-carrier protein] reductase: Cylst_2054, Cylst_3156.
(15) (3R)-3-Hydroxydecanoyl-[acyl-carrier protein] => trans-Dec-2-enoyl-[acp]. (3R)-3-Hydroxydecanoyl-[acyl-carrier protein] <=> trans-Dec-2-enoyl-[acp] + H2O (R04535, EC 4.2.1.59). Catalysed by 3-hydroxyacyl-[acyl-carrier-protein] dehydratase: Cylst_3071.
(16) trans-Dec-2-enoyl-[acp] => Decanoyl-[acp]. Decanoyl-[acp] + NAD+ <=> trans-Dec-2-enoyl-[acp] + NADH + H+ (R04961, EC 1.3.1.9). Catalysed by enoyl-[acyl-carrier protein] reductase I: Cylst_4513. Alternatively: Decanoyl-[acp] + NADP+ <=> trans-Dec-2-enoyl-[acp] + NADPH + H+ (R04962, EC 1.3.1.10). Catalysed by enoyl-[acyl-carrier protein] reductase I: Cylst_4513.
(17) Decanoyl-[acp] + Malonyl-[acyl-carrier protein] => 3-Oxododecanoyl-[acp]. Decanoyl-[acp] + Malonyl-[acyl-carrier protein] <=> 3-Oxododecanoyl-[acp] + CO2 + Acyl-carrier protein (R04963, EC 2.3.1.179). Catalysed by 3-oxoacyl-[acyl-carrier-protein] synthase II: Cylst_1789, Cylst_4542.
(18) 3-Oxododecanoyl-[acp] => (3R)-3-Hydroxydodecanoyl-[acyl-carrier protein]. (3R)-3-Hydroxydodecanoyl-[acyl-carrier protein] + NADP+ <=> 3-Oxododecanoyl-[acp] + NADPH + H+ (R04964, EC 1.1.1.100). Catalysed by 3-oxoacyl-[acyl-carrier protein] reductase: Cylst_2054, Cylst_3156.
(19) (3R)-3-Hydroxydodecanoyl-[acyl-carrier protein] => trans-Dodec-2-enoyl-[acp]. (3R)-3-Hydroxydodecanoyl-[acyl-carrier protein] <=> trans-Dodec-2-enoyl-[acp] + H2O (R04965, EC 4.2.1.59). Catalysed by 3-hydroxyacyl-[acyl-carrier-protein] dehydratase: Cylst_3071.
(20) trans-Dodec-2-enoyl-[acp] => Dodecanoyl-[acyl-carrier protein]. Dodecanoyl-[acyl-carrier protein] + NAD+ <=> trans-Dodec-2-enoyl-[acp] + NADH + H+ (R04724, EC 1.3.1.9). Catalysed by enoyl-[acyl-carrier protein] reductase I: Cylst_4513. Alternatively: Dodecanoyl-[acyl-carrier protein] + NADP+ <=> trans-Dodec-2-enoyl-[acp] + NADPH + H+ (R04725, EC 1.3.1.10). Catalysed by enoyl-[acyl-carrier protein] reductase I: Cylst_4513.
(21) Dodecanoyl-[acyl-carrier protein] + Malonyl-[acyl-carrier protein] => 3-Oxotetradecanoyl-[acp]. Dodecanoyl-[acyl-carrier protein] + Malonyl-[acyl-carrier protein] <=> 3-Oxotetradecanoyl-[acp] + CO2 + Acyl-carrier protein (R04726, EC 2.3.1.179). Catalysed by 3-oxoacyl-[acyl-carrier-protein] synthase II: Cylst_1789, Cylst_4542.
(22) 3-Oxotetradecanoyl-[acp] => (3R)-3-Hydroxytetradecanoyl-[acyl-carrier protein]. (3R)-3-Hydroxytetradecanoyl-[acyl-carrier protein] + NADP+ <=> 3-Oxotetradecanoyl-[acp] + NADPH + H+ (R04566, EC 1.1.1.100). Catalysed by 3-oxoacyl-[acyl-carrier protein] reductase: Cylst_2054, Cylst_3156.
(23) (3R)-3-Hydroxytetradecanoyl-[acyl-carrier protein] => trans-Tetradec-2-enoyl-[acp]. (3R)-3-Hydroxytetradecanoyl-[acyl-carrier protein] <=> trans-Tetradec-2-enoyl-[acp] + H2O (R04568, EC 4.2.1.59). Catalysed by 3-hydroxyacyl-[acyl-carrier-protein] dehydratase: Cylst_3071.
(24) trans-Tetradec-2-enoyl-[acp] => Tetradecanoyl-[acp]. Tetradecanoyl-[acp] + NAD+ <=> trans-Tetradec-2-enoyl-[acp] + NADH + H+ (R04966, EC 1.3.1.9). Catalysed by enoyl-[acyl-carrier protein] reductase I: Cylst_4513. Alternatively: Tetradecanoyl-[acp] + NADP+ <=> trans-Tetradec-2-enoyl-[acp] + NADPH + H+ (R04967, EC 1.3.1.10). Catalysed by enoyl-[acyl-carrier protein] reductase I: Cylst_4513.
(25) Tetradecanoyl-[acp] + Malonyl-[acyl-carrier protein] => 3-Oxohexadecanoyl-[acp]. Tetradecanoyl-[acp] + Malonyl-[acyl-carrier protein] <=> 3-Oxohexadecanoyl-[acp] + CO2 + Acyl-carrier protein (R04968, EC 2.3.1.179). Catalysed by 3-oxoacyl-[acyl-carrier-protein] synthase II: Cylst_1789, Cylst_4542.
(26) 3-Oxohexadecanoyl-[acp] => (3R)-3-Hydroxypalmitoyl-[acyl-carrier protein]. (3R)-3-Hydroxypalmitoyl-[acyl-carrier protein] + NADP+ <=> 3-Oxohexadecanoyl-[acp] + NADPH + H+ (R04543, EC 1.1.1.100). Catalysed by 3-oxoacyl-[acyl-carrier protein] reductase: Cylst_2054, Cylst_3156.
(27) (3R)-3-Hydroxypalmitoyl-[acyl-carrier protein] => trans-Hexadec-2-enoyl-[acp]. (3R)-3-Hydroxypalmitoyl-[acyl-carrier protein] <=> trans-Hexadec-2-enoyl-[acp] + H2O (R04544, EC 4.2.1.59). Catalysed by 3-hydroxyacyl-[acyl-carrier-protein] dehydratase: Cylst_3071.
(28) trans-Hexadec-2-enoyl-[acp] => Hexadecanoyl-[acp]. Hexadecanoyl-[acp] + NAD+ <=> trans-Hexadec-2-enoyl-[acp] + NADH + H+ (R04969, EC 1.3.1.9). Catalysed by enoyl-[acyl-carrier protein] reductase I: Cylst_4513. Alternatively: Hexadecanoyl-[acp] + NADP+ <=> trans-Hexadec-2-enoyl-[acp] + NADPH + H+ (R04970, EC 1.3.1.10). Catalysed by enoyl-[acyl-carrier protein] reductase I: Cylst_4513.

[Reaction sequence 2 (genes listed for only part of it)]
(1) Acetyl-CoA => Malonyl-CoA. ATP + Acetyl-CoA + HCO3- <=> ADP + Orthophosphate + Malonyl-CoA (R00742, EC 6.4.1.2). Catalysed by acetyl-CoA carboxylase, biotin carboxylase subunit: Cylst_5581; acetyl-CoA carboxylase carboxyl transferase subunit alpha: Cylst_0695; acetyl-CoA carboxylase carboxyl transferase subunit beta: Cylst_2948; acetyl-CoA carboxylase biotin carboxyl carrier protein: Cylst_5380.
(2) Malonyl-CoA => Malonyl-[acyl-carrier protein]. Malonyl-CoA + Acyl-carrier protein <=> CoA + Malonyl-[acyl-carrier protein] (R01626, EC 2.3.1.39). Catalysed by [acyl-carrier-protein] S-malonyltransferase: Cylst_5830.
(3) From the substrate of step 1: Acetyl-CoA => Acetyl-[acyl-carrier protein]. Reaction R01624. No gene is listed for this step.
(4) Acetyl-[acyl-carrier protein] + Malonyl-[acyl-carrier protein] => Acetoacetyl-[acp]. Reaction R04355 (Cylst_1789, Cylst_4542), as in step 1 of reaction sequence 1.
  Alternative to steps 3-4: Acetyl-CoA + Malonyl-[acyl-carrier protein] => Acetoacetyl-[acp]. Acetyl-CoA + Malonyl-[acyl-carrier protein] <=> Acetoacetyl-[acp] + CoA + CO2 (R10707, EC 2.3.1.180). Catalysed by 3-oxoacyl-[acyl-carrier-protein] synthase III: Cylst_0496, Cylst_5828, Cylst_6618.

[Further reactions]
  Hexadecanoic acid => Palmitoyl-CoA. ATP + Hexadecanoic acid + CoA <=> AMP + Palmitoyl-CoA + Diphosphate (R01280, EC 6.2.1.3). Catalysed by long-chain-fatty-acid---CoA ligase: Cylst_4771.
  Hexadecanoyl-[acp] => 3-Oxostearoyl-[acp]. Hexadecanoyl-[acp] + Malonyl-[acyl-carrier protein] <=> 3-Oxostearoyl-[acp] + Acyl-carrier protein + CO2 (R07762, EC 2.3.1.179). Catalysed by 3-oxoacyl-[acyl-carrier-protein] synthase II: Cylst_1789, Cylst_4542.
  3-Oxostearoyl-[acp] => (3R)-3-Hydroxyoctadecanoyl-[acyl-carrier protein]. 3-Oxostearoyl-[acp] + NADPH + H+ <=> (3R)-3-Hydroxyoctadecanoyl-[acyl-carrier protein] + NADP+ (R07763, EC 1.1.1.100). Catalysed by 3-oxoacyl-[acyl-carrier protein] reductase: Cylst_2054, Cylst_3156.
  (3R)-3-Hydroxyoctadecanoyl-[acyl-carrier protein] => (2E)-Octadecenoyl-[acp]. (3R)-3-Hydroxyoctadecanoyl-[acyl-carrier protein] <=> (2E)-Octadecenoyl-[acp] + H2O (R07764, EC 2.3.1.-, 4.2.1.-). Catalysed by 3-hydroxyacyl-[acyl-carrier-protein] dehydratase: Cylst_3071.
  (2E)-Octadecenoyl-[acp] => Octadecanoyl-[acyl-carrier protein]. (2E)-Octadecenoyl-[acp] + NADH + H+ <=> Octadecanoyl-[acyl-carrier protein] + NAD+ (R07765, EC 1.3.1.9). Catalysed by enoyl-[acyl-carrier protein] reductase I: Cylst_4513.

This pathway is Fatty acid metabolism - Cylindrospermum stagnale.
KEGG pathway csg01212
Class: Pathway map

[Modules complete in this genome]
  beta-Oxidation, acyl-CoA synthesis (M00086)
  Fatty acid biosynthesis, initiation (M00082)
  Fatty acid biosynthesis, elongation (M00083)
